One subsystem of NT5008 (franciscozorrilla/melanie_screen_GEMs), a genome-scale metabolic model of an organism or community that the file does not name: 48 reactions and 19 genes.
The model file names no subsystems; reactions are grouped by the subsystem or pathway that their identifiers have in BiGG, VMH, KEGG or MetaCyc, so a group may be only a fragment of its pathway.

- 4-Aminobutanoate [extracellular space] + H+ [extracellular space] <-> 4-Aminobutanoate [cytosol] + H+ [cytosol]. 4 aminobutyrate reversible transport in via proton symport, no gene assigned.
- Acetoacetate [extracellular space] + H+ [extracellular space] <-> Acetoacetate [cytosol] + H+ [cytosol]. Acetoacetate transport via proton symport, no gene assigned.
- Acetaldehyde [extracellular space] <-> Acetaldehyde [cytosol]. Acetaldehyde reversible transport, spontaneous (no gene).
- Phosphoenolpyruvate [cytosol] + N-Acetyl-D-mannosamine [extracellular space] -> N-Acetyl-D-mannosamine 6-phosphate [cytosol] + Pyruvate [cytosol]. N-acetyl-D-mannosamine transport via PTS, encoded by NZ_AAXG02000010_1_130 and NZ_AAXG02000032_1_243 and NZ_AAXG02000032_1_247 and NZ_AAXG02000032_1_249.
- Acetate [extracellular space] + H+ [extracellular space] <-> Acetate [cytosol] + H+ [cytosol]. Acetate reversible transport via proton symport, no gene assigned.
- Adenine [extracellular space] + H+ [extracellular space] -> Adenine [cytosol] + H+ [cytosol]. Adenine transport in via proton symport, no gene assigned.
- 2-Oxoglutarate [extracellular space] + H+ [extracellular space] <-> 2-Oxoglutarate [cytosol] + H+ [cytosol]. 2 oxoglutarate reversible transport via symport, no gene assigned.
- L-Alanine [extracellular space] + H+ [extracellular space] <-> L-Alanine [cytosol] + H+ [cytosol]. L alanine reversible transport via proton symport, encoded by NZ_AAXG02000008_1_23 or NZ_AAXG02000047_1_62.
- L-Alanine [extracellular space] + Sodium [extracellular space] -> L-Alanine [cytosol] + Sodium [cytosol]. Alanine-Sodium symporter, encoded by NZ_AAXG02000008_1_23 or NZ_AAXG02000047_1_62.
- L-Arginine [extracellular space] + H+ [extracellular space] -> L-Arginine [cytosol] + H+ [cytosol]. L arganine reversible transport via proton symport, encoded by NZ_AAXG02000010_1_183.
- L-Arginine [extracellular space] <-> L-Arginine [cytosol]. ARGtiDF, encoded by NZ_AAXG02000010_1_183.
- Benzoate [extracellular space] <-> Benzoate [cytosol]. Benzoate transport (diffusion), spontaneous (no gene).
- 1,5-Diaminopentane [cytosol] + H+ [extracellular space] + L-Lysine [extracellular space] -> H+ [cytosol] + L-Lysine [cytosol] + 1,5-Diaminopentane [extracellular space]. Lysine/Cadaverine antiporter, no gene assigned.
- L-Lysine [extracellular space] <-> L-Lysine [cytosol]. LYStiDF, encoded by NZ_AAXG02000010_1_183.
- Choline [extracellular space] + H+ [extracellular space] <-> Choline [cytosol] + H+ [cytosol]. Choline transport via proton symport, no gene assigned.
- CO2 [extracellular space] <-> CO2 [cytosol]. CO2 transporter via diffusion, spontaneous (no gene).
- Carbon monoxide [cytosol] <-> Carbon monoxide [extracellular space]. CO transporter via diffusion, no gene assigned.
- Gamma-butyrobetaine [cytosol] + L-Carnitine [extracellular space] -> L-Carnitine [cytosol] + Gamma-butyrobetaine [extracellular space]. Carnitine/butyrobetaine antiporter, no gene assigned.
- ATP [cytosol] + H2O [cytosol] + Deoxyribose [extracellular space] -> ADP [cytosol] + H+ [cytosol] + Phosphate [cytosol] + Deoxyribose [cytosol]. Deoxyribose transport via ABC system, encoded by NZ_AAXG02000032_1_315 and NZ_AAXG02000032_1_316.
- Phosphoenolpyruvate [cytosol] + D-Fructose [extracellular space] -> D-Fructose 6-phosphate [cytosol] + Pyruvate [cytosol]. Fructose transport via PEP:Pyr PTS (f6p generating), encoded by NZ_AAXG02000010_1_130 and NZ_AAXG02000032_1_243 and NZ_AAXG02000032_1_247 and NZ_AAXG02000032_1_249.
- Glycolate [extracellular space] + H+ [extracellular space] <-> Glycolate [cytosol] + H+ [cytosol]. Glycolate transport via proton symport, reversible, no gene assigned.
- Glycine [extracellular space] + H+ [extracellular space] <-> Glycine [cytosol] + H+ [cytosol]. Glycine reversible transport via proton symport, encoded by NZ_AAXG02000008_1_23 or NZ_AAXG02000047_1_62.
- Reduced glutathione [extracellular space] -> Reduced glutathione [cytosol]. Glutathione transport, no gene assigned.
- Guanine [extracellular space] + H+ [extracellular space] -> Guanine [cytosol] + H+ [cytosol]. Guanine reversible transport via proton symport, encoded by NZ_AAXG02000015_1_56.
- H2O [extracellular space] <-> H2O [cytosol]. H2O transport via diffusion, spontaneous (no gene).
- Hydrogen sulfide [extracellular space] <-> Hydrogen sulfide [cytosol]. H2St, spontaneous (no gene).
- H+ [extracellular space] + Hypoxanthine [extracellular space] -> H+ [cytosol] + Hypoxanthine [cytosol]. Hypoxanthine reversible transport via proton symport, encoded by NZ_AAXG02000015_1_56.
- H+ [extracellular space] + Indole [extracellular space] <-> H+ [cytosol] + Indole [cytosol]. Indole transport via proton symport, reversible, no gene assigned.
- H+ [extracellular space] + Potassium [extracellular space] -> H+ [cytosol] + Potassium [cytosol]. Potassium reversible transport  via proton symport, encoded by NZ_AAXG02000001_1_45 or NZ_AAXG02000053_1_31 or (NZ_AAXG02000053_1_31 and NZ_AAXG02000053_1_32).
- ATP [cytosol] + H2O [cytosol] + Maltopentaose [extracellular space] -> ADP [cytosol] + H+ [cytosol] + Maltopentaose [cytosol] + Phosphate [cytosol]. Maltopentaose transport via ABC system, encoded by NZ_AAXG02000010_1_139.
- ATP [cytosol] + H2O [cytosol] + Maltotetraose [extracellular space] -> ADP [cytosol] + H+ [cytosol] + Maltotetraose [cytosol] + Phosphate [cytosol]. Maltotetraose transport via ABC system (EC 3.6.3), encoded by NZ_AAXG02000010_1_139.
- Sodium [cytosol] + H+ [extracellular space] -> H+ [cytosol] + Sodium [extracellular space]. Sodium proton antiporter  HNA is 11, encoded by NZ_AAXG02000010_1_4.
- Ammonium [extracellular space] <-> Ammonium [cytosol]. Ammonia reversible transport, spontaneous (no gene).
- H+ [extracellular space] + NMN [extracellular space] -> H+ [cytosol] + NMN [cytosol]. Nmntp, no gene assigned.
- Nitric oxide [extracellular space] <-> Nitric oxide [cytosol]. NO transport (diffusion), no gene assigned.
- O2 [extracellular space] <-> O2 [cytosol]. O2 transport  diffusion, spontaneous (no gene).
- H+ [extracellular space] + Phosphate [extracellular space] <-> H+ [cytosol] + Phosphate [cytosol]. Phosphate reversible transport via symport, encoded by NZ_AAXG02000047_1_126.
- H+ [extracellular space] + (R)-Pantothenate [extracellular space] <-> H+ [cytosol] + (R)-Pantothenate [cytosol]. Pantothenate reversible transport via proton symport, no gene assigned.
- Sodium [extracellular space] + (R)-Pantothenate [extracellular space] <-> Sodium [cytosol] + (R)-Pantothenate [cytosol]. Pantothenate sodium symporter, encoded by NZ_AAXG02000042_1_18.
- H+ [extracellular space] + L-Proline [extracellular space] <-> H+ [cytosol] + L-Proline [cytosol]. L proline reversible transport via proton symport, encoded by NZ_AAXG02000013_1_93 or NZ_AAXG02000042_1_18.
- Pyridoxine [extracellular space] <-> Pyridoxine [cytosol]. Pyridoxine transport via diffusion, no gene assigned.
- Spermidine [cytosol] + H+ [extracellular space] -> H+ [cytosol] + Spermidine [extracellular space]. Spermidine transport out via proton antiport, no gene assigned.
- L Sorbose [extracellular space] <-> L Sorbose [cytosol]. L sorbose reversible transport, no gene assigned.
- H+ [extracellular space] + Succinate [extracellular space] <-> H+ [cytosol] + Succinate [cytosol]. Succinate transport via proton symport, no gene assigned.
- Uracil [extracellular space] <-> Uracil [cytosol]. Uracil transport via facilated diffusion, encoded by NZ_AAXG02000047_1_144.
- Urea [extracellular space] <-> Urea [cytosol]. Urea transport via facilitate diffusion, no gene assigned.
- Ornithine [extracellular space] <-> Ornithine [cytosol]. Ornithine transport via diffusion, encoded by NZ_AAXG02000010_1_183.
- Ornithine [cytosol] + Putrescine [extracellular space] <-> Putrescine [cytosol] + Ornithine [extracellular space]. Putrescine/ornithine antiporter, no gene assigned.

Genes: NZ_AAXG02000010_1_130, NZ_AAXG02000032_1_243, NZ_AAXG02000032_1_247, NZ_AAXG02000032_1_249, NZ_AAXG02000008_1_23, NZ_AAXG02000047_1_62, NZ_AAXG02000010_1_183, NZ_AAXG02000032_1_315, NZ_AAXG02000032_1_316, NZ_AAXG02000015_1_56, NZ_AAXG02000001_1_45, NZ_AAXG02000053_1_31, NZ_AAXG02000053_1_32, NZ_AAXG02000010_1_139, NZ_AAXG02000010_1_4, NZ_AAXG02000047_1_126, NZ_AAXG02000042_1_18, NZ_AAXG02000013_1_93, NZ_AAXG02000047_1_144

Subsystem: Transport, extracellular